Cardiolipin Biosynthesis CL(8:0/11:0/16:0/i-21:0) (SMP0304626)

Organism: Mus musculus
Category: Metabolite Pathway / Metabolic

Description:
Cardiolipin (CL) is an important component of the inner mitochondrial membrane where it constitutes about 20% of the total lipid composition. It is essential for the optimal function of numerous enzymes that are involved in mitochondrial energy metabolism (Wikipedia). Cardiolipin biosynthesis occurs mainly in the mitochondria, but there also exists an alternative synthesis route for CDP-diacylglycerol that takes place in the endoplasmic reticulum. This second route may supplement this pathway. All membrane-localized enzymes are coloured dark green in the image. First, dihydroxyacetone phosphate (or glycerone phosphate) from glycolysis is used by the cytosolic enzyme glycerol-3-phosphate dehydrogenase [NAD(+)] to synthesize sn-glycerol 3-phosphate. Second, the mitochondrial outer membrane enzyme glycerol-3-phosphate acyltransferase esterifies an acyl-group to the sn-1 position of sn-glycerol 3-phosphate to form 1-acyl-sn-glycerol 3-phosphate (lysophosphatidic acid or LPA). Third, the enzyme 1-acyl-sn-glycerol-3-phosphate acyltransferase converts LPA into phosphatidic acid (PA or 1,2-diacyl-sn-glycerol 3-phosphate) by esterifying an acyl-group to the sn-2 position of the glycerol backbone. PA is then transferred to the inner mitochondrial membrane to continue cardiolipin synthesis. Fourth, magnesium-dependent phosphatidate cytidylyltransferase catalyzes the conversion of PA into CDP-diacylglycerol. Fifth, CDP-diacylglycerol--glycerol-3-phosphate 3-phosphatidyltransferase synthesizes phosphatidylglycerophosphate (PGP). Sixth, phosphatidylglycerophosphatase and protein-tyrosine phosphatase dephosphorylates PGP to form phosphatidylglycerol (PG). Last, cardiolipin synthase catalyzes the synthesis of cardiolipin by transferring a phosphatidyl group from a second CDP-diacylglycerol to PG. It requires a divalent metal cation cofactor.

Reactions among these elements:
1. Dihydroxyacetone phosphate + NADH => Glycerol 3-phosphate + NAD; enzyme: Glycerol-3-phosphate dehydrogenase [NAD(+)], cytoplasmic (Gpd1)
2. Octanoyl-CoA + Glycerol 3-phosphate => Coenzyme A + LysoPA(8:0/0:0); enzyme: Glycerol-3-phosphate acyltransferase (Gpam)

Proteins:
Glycerol-3-phosphate dehydrogenase [NAD(+)], cytoplasmic (Gpd1, P13707); Glycerol-3-phosphate dehydrogenase [NAD(+)], cytoplasmic (Gpd1, Q5DTS5); 1-Acyl-sn-glycerol-3-phosphate acyltransferase epsilon (Agpat5, Q9D1E8); 1-acyl-sn-glycerol-3-phosphate acyltransferase epsilon (Agpat5, Q8CGN6); Phosphatidate cytidylyltransferase 2 (Cds2, Q99L43); Phosphatidate cytidylyltransferase 2 (Cds2, Q6NSU1); CDP-diacylglycerol--glycerol-3-phosphate 3-phosphatidyltransferase, mitochondrial (Pgs1, Q8BHF7); CDP-diacylglycerol--glycerol-3-phosphate 3-phosphatidyltransferase, mitochondrial (Pgs1, Q8R4R7); Phosphatidylglycerophosphatase and protein-tyrosine phosphatase 1 (Ptpmt1, Q66GT5); Phosphatidylglycerophosphatase and protein-tyrosine phosphatase 1 (Ptpmt1, Q9D622); Glycerol-3-phosphate acyltransferase; Cardiolipin synthase

Genes in the diagram:
Gpam, Crls1

Metabolites:
Coenzyme A; Cytidine monophosphate; Cytidine triphosphate; Dihydroxyacetone phosphate; Glycerol 3-phosphate; Hydrogen Ion; LysoPA(8:0/0:0); NAD; NADH; Octanoyl-CoA; PG(16:0/16:0); Phosphate; Pyrophosphate; Undecanoyl-CoA; Water

References:
PMID 3027100, PMID 3755721, PMID 3015943, PMID 1721057, PMID 16682971, PMID 16141072